One subsystem of Gut microbiome atlas model msp_1787, a genome-scale metabolic model of Prevotella salivae (metagenomic species pangenome msp_1787): 4 reactions.
The model file names no subsystems; reactions are grouped by the subsystem or pathway that their identifiers have in BiGG, VMH, KEGG or MetaCyc, so a group may be only a fragment of its pathway.

1. 3beta-Hydroxyandrost-5-en-17-one 3-sulfate sulfohydrolase, EC 3.1.6.2
   H2O + Dehydroepiandrosterone sulfate => Sulfate + H+ + DHA  (cytosol)

2. Cholesterol-sulfate sulfohydrolase, EC 3.1.6.2
   Sulfate + Cholesterol <=> H2O + Cholesterol sulfate  (cytosol)

3. Pregnenolone-sulfate sulfohydrolase, EC 3.1.6.2
   Sulfate + Pregnenolone <=> H2O + Pregnenolone sulfate  (cytosol)

4. Estrone 3-sulfate sulfohydrolase, EC 3.1.6.1
   H2O + Estrone 3-sulfate => Sulfate + H+ + Estrone  (cytosol)

Subsystem: Steroid hormone biosynthesis